# Glutathione metabolism - Psychrobacter sp. AntiMn-1
KEGG pathway psya00480
Organism: Psychrobacter sp. AntiMn-1 (Prokaryotes > Bacteria > other Gammaproteobacteria > Psychrobacter)
The steps and any description are KEGG's general ones. This genome's genes are matched to them by orthology.
Class: Metabolism > Metabolism of other amino acids

[Glutathione biosynthesis, glutamate => glutathione (module M00118, complete in this genome)]
Step 1: L-Glutamate => gamma-L-Glutamyl-L-cysteine. ATP + L-Glutamate + L-Cysteine <=> ADP + Orthophosphate + gamma-L-Glutamyl-L-cysteine (R00894, EC 6.3.2.2). Catalysed by glutamate---cysteine ligase: AOT82_1774.
Step 2: gamma-L-Glutamyl-L-cysteine => Glutathione. ATP + gamma-L-Glutamyl-L-cysteine + Glycine <=> ADP + Orthophosphate + Glutathione (R00497, EC 6.3.2.3). Catalysed by glutathione synthase: AOT82_2355.

[Further reactions]
- NADPH + Glutathione disulfide => NADP+ + Glutathione. 2 Glutathione + NADP+ <=> Glutathione disulfide + NADPH + H+ (R00115, EC 1.8.1.7). Catalysed by glutathione reductase (NADPH): AOT82_2427.
- Glutathione => Glutathione disulfide. Hydrogen peroxide + 2 Glutathione <=> Glutathione disulfide + 2 H2O (R00274, EC 1.11.1.9). Catalysed by glutathione peroxidase: AOT82_904.
- Glutathione => Cys-Gly + L-Glutamate. Glutathione + H2O <=> Cys-Gly + L-Glutamate (R00494, EC 3.4.19.13). Catalysed by gamma-glutamyltranspeptidase / glutathione hydrolase: AOT82_309.
- Cys-Gly => Glycine + L-Cysteine. Cys-Gly + H2O <=> L-Cysteine + Glycine (R00899, EC 3.4.11.1, 3.4.11.2). Catalysed by leucyl aminopeptidase: AOT82_1761; aminopeptidase N: AOT82_583.
- Glutathione + L-Amino acid => (5-L-Glutamyl)-L-amino acid + Cys-Gly. Glutathione + L-Amino acid <=> Cys-Gly + (5-L-Glutamyl)-L-amino acid (R01262, EC 2.3.2.2). Catalysed by gamma-glutamyltranspeptidase / glutathione hydrolase: AOT82_309.
- RX + Glutathione => R-S-Glutathione. RX + Glutathione <=> Halide + R-S-Glutathione (R03522, EC 2.5.1.18). Catalysed by glutathione S-transferase: AOT82_2303, AOT82_2688, AOT82_342, AOT82_608.
- R-S-Glutathione => R-S-Cysteinylglycine + L-Glutamate. R-S-Glutathione + H2O <=> R-S-Cysteinylglycine + L-Glutamate (R03916, EC 2.3.2.2). Catalysed by gamma-glutamyltranspeptidase / glutathione hydrolase: AOT82_309.
- R-S-Cysteinylglycine => S-Substituted L-cysteine + Glycine. R-S-Cysteinylglycine + H2O <=> S-Substituted L-cysteine + Glycine (R04951, EC 3.4.11.1, 3.4.11.2). Catalysed by leucyl aminopeptidase: AOT82_1761; aminopeptidase N: AOT82_583.
- NADP+ => NADPH. Isocitrate + NADP+ <=> 2-Oxoglutarate + CO2 + NADPH + H+ (R00267, EC 1.1.1.42). Catalysed by isocitrate dehydrogenase: AOT82_1444, AOT82_1445.
- L-Ornithine => Putrescine. L-Ornithine <=> Putrescine + CO2 (R00670, EC 4.1.1.17). Catalysed by ornithine decarboxylase: AOT82_1782.

[Modules complete in this genome]
- Glutathione biosynthesis, glutamate => glutathione (M00118)
